A KEGG organism pathway
Organism: Helicobacter pylori BM012S (Prokaryotes > Bacteria > Campylobacterota > Helicobacter)
Projected from a reference pathway through KEGG orthologs, so not all of it need apply to this organism.

Reactions
* 3-Hydroxyanthranilate => Cinnavalininate. 2 3-Hydroxyanthranilate + 4 Oxygen <=> Cinnavalininate + 2 Superoxide + 2 Hydrogen peroxide + 2 H+ (R02670, EC 1.11.1.6). Catalysed by catalase: U064_1182, U064_1192.
* (Indol-3-yl)acetamide => Indole-3-acetate. (Indol-3-yl)acetamide + H2O <=> Indole-3-acetate + Ammonia (R03096, EC 3.5.1.4). Catalysed by amidase: U064_0635.
* Acetoacetyl-CoA => Acetyl-CoA. 2 Acetyl-CoA <=> CoA + Acetoacetyl-CoA (R00238, EC 2.3.1.9). Catalysed by acetyl-CoA C-acetyltransferase: U064_0998.

This pathway is Tryptophan metabolism - Helicobacter pylori BM012S.
KEGG pathway hez00380
Class: Metabolism > Amino acid metabolism
